Exchange and demand reactions in an organism or community that the file does not name
Subsystem of S91_minglc_871_04-11-2021 (andreas-wagner-uzh/community-assembly-2022), a genome-scale metabolic model of an organism or community that the file does not name. It holds 314 reactions.

Boundary reactions, extracellular space, leaves the system: g3ps; Glucuronate; kdo2-lipid iva; D-Lactate; progly; 3'-CMP; octanoate; Succinate; Pyruvate; Acetaldehyde; malttr; hacolipa; acolipa; glyc3p; ttdca; din; udpacgal; gtp; for; chol; 3amp; glcr; no; 3gmp; gal; idon-L; fald; 3ump; tyr-L; trp-L; D-Malate; acmum; tyrp; tre; adn; cit; csn; fuc-L; arab-L; pppn; ins; udpgal; g3pi; galctn-L; dca; tma; butso3; so2; ddca; cgly; LalaDgluMdapDala; manglyc; adocbl; malthx; ala-L; gly; gthrd; fecrm; xyl-D; fe3; maltpt; no3; so3; cys-D; melib; lipa_cold; skm; feenter; asn-L; cytd; xylu-L; fe3dhbzs; feoxam; udpg; oxam; ptrc; thm; dgmp; ac; peamn; duri; cpgn; 4hba; acac; cys-L; uacgam; gmp; glyc; 3hcinnm; gam6p; his-L; eca4colipa; h2o2; etoh; gua; ade; ump; 23cump; sulfac; rib-D; acgam; 12ppd-R; nac; xmp; 12ppd-S; cbl1; 3hpppn; colipa; 4-hydroxy-5-methyl-3(2H)-furanone; gam; cpgn-un; metsox-S-L; dump; ser-D; cu; 2,5-Diaminopentanoate; tmao; thrp; halipa; fruur; gln-L; glyb; no2; 23cgmp; pro-L; acnam; hdca; n2o; lys-L; akg; hxan; frulys; ile-L; uri; mso3; pacald; lipa; lac-L; man6p; 23dappa; 26dap-M; glyald; taur; 23ccmp; enlipa; pnto-R; dimp; fe3hox; dtmp; glyc2p.

Boundary reactions, extracellular space, leaves the system: gdp; psclys; 2ddglcn; dms; nmn; ppt; mnl; Sorbitol; 5dglcn; alltn; acser; 34dhpac; hxa; tym; tartr-L; inost; g3pg; 14glucan; alaala; but; cmp; ppa; enter; ser-L; f6p; galct-D; anhgm; xtsn; etha; aacald; asp-L; ura; dAMP; fe3dcit; 4abut; metsox-R-L; rmn; 15dap; xan; dopa; glyclt; 23camp; fru; ocdcea; ocdca; galur; pser-L; dcyt; thr-L; hdcea; malt; fe3hox-un; tcynt; gal1p; hom-L; met-D; indole; r5p; g1p; dha; thym; g3pc; sucr; ttdcea; dgsn; lyx-L; acgam1p; orot; galctn-D; cyan; met-L; ppal; cynt; thymd; dad-2; isetac; Fumarate; tsul; leu-L; ethso3; h2s; LalaDgluMdap; gal-bD; ascb-L; pheme; imp; val-L; gsn; ala-B; glu-L; arg-L; dmso; all-D; amp; minohp; urea; acmana; arbtn; arbtn; g3pe; h2; dcmp; fecrm-un; Glycerate; 5'-deoxyribose; acgal; feoxam-un; galt; maltttr; lcts; agm; ala-D; glcn; mmet; spmd; glcur1p; udpglcur; g6p; acgal1p; phe-L; man; mal-L; 4hoxpacd; 3-Hydroxypropanoate; C01013; 5-Methylthio-D-ribose; C03089; L-alanine-D-glutamate; L-alanine-L-glutamate; Arbutin; C06186; Aerobactin; Biotin; C00120; N,N'-diacetylchitobiose; C01674; Core oligosaccharide lipid A diphosphate; fe3hox-un; feoxam-un; L-Galactonate; C15930; Lipoate; C00725; Methanol; C00132; metsox_S__L_e; L-Methionine Sulfoxide; Pyridoxamine; C00534; Pyridoxal; C00250; Pyridoxine; C00314; Quinate; C00296; D-tartrate; C02107.

Boundary reactions, extracellular space, both ways: mg2; o2; cu2; so4; glc-D; pi; h2o; ca2; co2; mobd; Chloride; fe2; mn2; ni2; zn2; cobalt2; k; h; nh4; Chloride; C00698.

Boundary reactions, cytosol, leaves the system: amob.